Pathway: Metabolic pathways - Pseudomonas quebecensis (part 5 of 6)
KEGG pathway pqe01100
Organism: Pseudomonas quebecensis (Prokaryotes > Bacteria > other Gammaproteobacteria > Pseudomonas)
Derived from the reference map by orthology, which does not show that the pathway is active here.
Only part of this genome's gene assignments is listed here.

Further reactions:
- L-Arginine <=> Agmatine. L-Arginine <=> Agmatine + CO2 (R00566, EC 4.1.1.19). Catalysed by arginine decarboxylase: speA (OSC50_21650).
- 6-Phospho-D-gluconate <=> 2-Dehydro-3-deoxy-6-phospho-D-gluconate. 6-Phospho-D-gluconate <=> 2-Dehydro-3-deoxy-6-phospho-D-gluconate + H2O (R02036, EC 4.2.1.12). Catalysed by phosphogluconate dehydratase: edd (OSC50_04195).
- D-Galactose <=> alpha-D-Galactose (R10619, EC 5.1.3.3). Catalysed by aldose 1-epimerase: OSC50_14305.
- sn-Glycerol 3-phosphate <=> 1-Acyl-sn-glycerol 3-phosphate. sn-Glycerol 3-phosphate + Acyl-CoA <=> 1-Acyl-sn-glycerol 3-phosphate + CoA (R00851, EC 2.3.1.15). Catalysed by glycerol-3-phosphate O-acyltransferase: plsB (OSC50_18140).
- 1-Acyl-sn-glycerol 3-phosphate <=> Phosphatidate. Phosphatidate + CoA <=> 1-Acyl-sn-glycerol 3-phosphate + Acyl-CoA (R02241, EC 2.3.1.51). Catalysed by 1-acyl-sn-glycerol-3-phosphate acyltransferase: OSC50_24575.
- cis-4-Hydroxy-D-proline <=> 1-Pyrroline-4-hydroxy-2-carboxylate. cis-4-Hydroxy-D-proline + Acceptor <=> 1-Pyrroline-4-hydroxy-2-carboxylate + Reduced acceptor (R11428, EC 1.5.99.-). Catalysed by D-hydroxyproline dehydrogenase: OSC50_11370.
- (S)-1-Pyrroline-5-carboxylate <=> L-Proline. L-Proline + NAD+ <=> (S)-1-Pyrroline-5-carboxylate + NADH + H+ (R01248, EC 1.5.1.2). Catalysed by pyrroline-5-carboxylate reductase: proC.
- 4-Amino-5-hydroxymethyl-2-methylpyrimidine diphosphate + 4-Methyl-5-(2-phosphooxyethyl)thiazole <=> Thiamin monophosphate. 4-Amino-5-hydroxymethyl-2-methylpyrimidine diphosphate + 4-Methyl-5-(2-phosphooxyethyl)thiazole <=> Diphosphate + Thiamin monophosphate (R03223, EC 2.5.1.3). Catalysed by thiamine-phosphate pyrophosphorylase: thiE.
- D-glycero-alpha-D-manno-Heptose 1,7-bisphosphate <=> D-glycero-alpha-D-manno-Heptose 1-phosphate. D-glycero-alpha-D-manno-Heptose 1,7-bisphosphate + H2O <=> D-glycero-alpha-D-manno-Heptose 1-phosphate + Orthophosphate (R09771, EC 3.1.3.83). Catalysed by D-glycero-D-manno-heptose 1,7-bisphosphate phosphatase: gmhB.
- 3-(Methylthio)propanoyl-CoA <=> 3-(Methylthio)acryloyl-CoA. 3-(Methylthio)propanoyl-CoA + Acceptor <=> 3-(Methylthio)acryloyl-CoA + Reduced acceptor (R11130, EC 1.3.99.41). Catalysed by 3-(methylsulfanyl)propanoyl-CoA dehydrogenase: OSC50_01225, OSC50_01240.
- N-Acetylmuramic acid 6-phosphate <=> N-Acetylmuramate. N-Acetylmuramic acid 6-phosphate + H2O <=> N-Acetylmuramate + Orthophosphate (R11785, EC 3.1.3.105). Catalysed by N-acetyl-D-muramate 6-phosphate phosphatase: mupP (OSC50_16475).
- 4-Aminobutanoate <=> Succinate semialdehyde. 4-Aminobutanoate + 2-Oxoglutarate <=> Succinate semialdehyde + L-Glutamate (R01648, EC 2.6.1.19). Catalysed by 5-aminovalerate/4-aminobutyrate aminotransferase: gabT.
- Succinate semialdehyde <=> Succinate. Succinate semialdehyde + NAD+ + H2O <=> Succinate + NADH + H+ (R00713, EC 1.2.1.16). Catalysed by succinate-semialdehyde dehydrogenase / glutarate-semialdehyde dehydrogenase: gabD.
- Succinate semialdehyde <=> Succinate. Succinate semialdehyde + NADP+ + H2O <=> Succinate + NADPH + H+ (R00714, EC 1.2.1.16, 1.2.1.79). Catalysed by succinate-semialdehyde dehydrogenase / glutarate-semialdehyde dehydrogenase: gabD.
- L-Arogenate <=> L-Phenylalanine. L-Arogenate <=> L-Phenylalanine + H2O + CO2 (R00691, EC 4.2.1.51). Catalysed by chorismate mutase / prephenate dehydratase: pheA.
- O-Acetyl-L-serine + Hydrogen sulfide <=> L-Cysteine. O-Acetyl-L-serine + Hydrogen sulfide <=> L-Cysteine + Acetate (R00897, EC 2.5.1.47). Catalysed by cysteine synthase: OSC50_05940, OSC50_17765.
- Nitrite <=> Ammonia. Ammonia + 3 NAD+ + 2 H2O <=> Nitrite + 3 NADH + 3 H+ (R00787, EC 1.7.1.15). Catalysed by nitrite reductase (NADH) large subunit: nirB (OSC50_10805); nitrite reductase (NADH) small subunit: nirD (OSC50_10810).
- Starch <=> D-Glucose 1-phosphate. Starch + Orthophosphate <=> Amylose + D-Glucose 1-phosphate (R02111, EC 2.4.1.1). Catalysed by 4-alpha-glucanotransferase: malQ (OSC50_10990).
- D-Glucose 1-phosphate <=> D-Glucose 6-phosphate (R08639, EC 5.4.2.2). Catalysed by phosphoglucomutase: pgm.
- Hexadecanoic acid <=> Palmitoyl-CoA. ATP + Hexadecanoic acid + CoA <=> AMP + Palmitoyl-CoA + Diphosphate (R01280, EC 6.2.1.3). Catalysed by long-chain-fatty-acid---CoA ligase: fadD2 (OSC50_04860), fadD1 (OSC50_04865), OSC50_10460.
- Ubiquinone + NADH + H+ => Ubiquinol + NAD+. Ubiquinone + NADH + H+ + 4 H+ <=> Ubiquinol + NAD+ + 4 H+ (R11945, EC 7.1.1.2). Catalysed by NADH-quinone oxidoreductase subunit E: nuoE (OSC50_09390); NADH-quinone oxidoreductase subunit F: nuoF (OSC50_09385); NADH-quinone oxidoreductase subunit G: nuoG (OSC50_09380); NADH-quinone oxidoreductase subunit H: nuoH (OSC50_09375); NADH-quinone oxidoreductase subunit I: nuoI (OSC50_09370); NADH-quinone oxidoreductase subunit J: nuoJ (OSC50_09365); NADH-quinone oxidoreductase subunit K: nuoK (OSC50_09360); NADH-quinone oxidoreductase subunit L: nuoL (OSC50_09355); NADH-quinone oxidoreductase subunit M: nuoM (OSC50_09350); NADH-quinone oxidoreductase subunit N: nuoN (OSC50_09345).
- 2-Oxoadipate <=> Glutaryl-CoA. 2-Oxoadipate + CoA + NAD+ <=> Glutaryl-CoA + CO2 + NADH + H+ (R01933, EC 1.2.1.-). Catalysed by dihydrolipoyl dehydrogenase: lpdA; 2-oxoglutarate dehydrogenase E2 component (dihydrolipoamide succinyltransferase): odhB.
- Malonyl-[acyl-carrier protein] + Hexadecanoyl-[acp] <=> 3-Oxostearoyl-[acp]. Hexadecanoyl-[acp] + Malonyl-[acyl-carrier protein] <=> 3-Oxostearoyl-[acp] + Acyl-carrier protein + CO2 (R07762, EC 2.3.1.179). Catalysed by 3-oxoacyl-[acyl-carrier-protein] synthase II: fabF.
- 3-Oxostearoyl-[acp] <=> (3R)-3-Hydroxyoctadecanoyl-[acyl-carrier protein]. 3-Oxostearoyl-[acp] + NADPH + H+ <=> (3R)-3-Hydroxyoctadecanoyl-[acyl-carrier protein] + NADP+ (R07763, EC 1.1.1.100). Catalysed by 3-oxoacyl-[acyl-carrier protein] reductase: OSC50_05840.
- (3R)-3-Hydroxyoctadecanoyl-[acyl-carrier protein] <=> (2E)-Octadecenoyl-[acp]. (3R)-3-Hydroxyoctadecanoyl-[acyl-carrier protein] <=> (2E)-Octadecenoyl-[acp] + H2O (R07764, EC 2.3.1.-, 4.2.1.-). Catalysed by 3-hydroxyacyl-[acyl-carrier-protein] dehydratase: fabZ.
- Pantetheine 4'-phosphate <=> Dephospho-CoA. Dephospho-CoA + H2O <=> Pantetheine 4'-phosphate + AMP (R03036, EC 3.6.1.9). Catalysed by nucleoside triphosphate diphosphatase: mazG (OSC50_06555).
- (S)-3-Hydroxybutanoyl-CoA <=> (R)-3-Hydroxybutanoyl-CoA (R03276, EC 5.1.2.3). Catalysed by 3-hydroxyacyl-CoA dehydrogenase / enoyl-CoA hydratase / 3-hydroxybutyryl-CoA epimerase / enoyl-CoA isomerase: fadB.
- Propanoyl-CoA <=> Propanoyl phosphate. Propanoyl-CoA + Orthophosphate <=> Propanoyl phosphate + CoA (R00921, EC 2.3.1.8). Catalysed by phosphate acetyltransferase: pta.
- Fumarate <=> L-Aspartate. L-Aspartate <=> Fumarate + Ammonia (R00490, EC 4.3.1.1). Catalysed by aspartate ammonia-lyase: aspA (OSC50_24995).
- L-Glutamate <=> L-Glutamine. L-Glutamine + H2O <=> L-Glutamate + Ammonia (R00256, EC 3.5.1.2, 6.3.5.5). Catalysed by glutaminase: glsB (OSC50_09825); carbamoyl-phosphate synthase large subunit: carB; carbamoyl-phosphate synthase small subunit: carA.
- L-Glutamate <=> D-Glutamate (R00260, EC 5.1.1.3). Catalysed by glutamate racemase: murI (OSC50_20665).
- 2-Oxoglutarate <=> L-Glutamate. 2 L-Glutamate + NADP+ <=> L-Glutamine + 2-Oxoglutarate + NADPH + H+ (R00114, EC 1.4.1.13). Catalysed by glutamate synthase (NADPH) large chain: gltB.
- L-Glutamate <=> (S)-1-Pyrroline-5-carboxylate. (S)-1-Pyrroline-5-carboxylate + NAD+ + 2 H2O <=> L-Glutamate + NADH + H+ (R00707, EC 1.2.1.88). Catalysed by RHH-type transcriptional regulator, proline utilization regulon repressor / proline dehydrogenase / delta 1-pyrroline-5-carboxylate dehydrogenase: putA.
- Glyoxylate <=> 2-Hydroxy-3-oxopropanoate. 2 Glyoxylate <=> 2-Hydroxy-3-oxopropanoate + CO2 (R00013, EC 4.1.1.47). Catalysed by tartronate-semialdehyde synthase: gcl (OSC50_15795).
- L-erythro-4-Hydroxyglutamate <=> L-1-Pyrroline-3-hydroxy-5-carboxylate. L-1-Pyrroline-3-hydroxy-5-carboxylate + NAD+ + 2 H2O <=> L-erythro-4-Hydroxyglutamate + NADH + H+ (R04444, EC 1.2.1.88). Catalysed by RHH-type transcriptional regulator, proline utilization regulon repressor / proline dehydrogenase / delta 1-pyrroline-5-carboxylate dehydrogenase: putA.
- L-erythro-4-Hydroxyglutamate <=> L-1-Pyrroline-3-hydroxy-5-carboxylate. L-1-Pyrroline-3-hydroxy-5-carboxylate + NADP+ + 2 H2O <=> L-erythro-4-Hydroxyglutamate + NADPH + H+ (R04445, EC 1.2.1.88). Catalysed by RHH-type transcriptional regulator, proline utilization regulon repressor / proline dehydrogenase / delta 1-pyrroline-5-carboxylate dehydrogenase: putA.
- L-erythro-4-Hydroxyglutamate <=> L-4-Hydroxyglutamate semialdehyde. L-erythro-4-Hydroxyglutamate + NADH + H+ <=> L-4-Hydroxyglutamate semialdehyde + NAD+ + H2O (R05051, EC 1.2.1.88). Catalysed by RHH-type transcriptional regulator, proline utilization regulon repressor / proline dehydrogenase / delta 1-pyrroline-5-carboxylate dehydrogenase: putA.
- Pyridoxine <=> Pyridoxine phosphate. ATP + Pyridoxine <=> ADP + Pyridoxine phosphate (R01909, EC 2.7.1.35). Catalysed by pyridoxine kinase: pdxY (OSC50_24870).
- Oxaloacetate <=> Pyruvate. Oxaloacetate <=> Pyruvate + CO2 (R00217, EC 4.1.1.112). Catalysed by oxaloacetate decarboxylase: OSC50_11950.
- Pyruvate <=> (S)-Lactate. (S)-Lactate + 2 Ferricytochrome c <=> Pyruvate + 2 Ferrocytochrome c + 2 H+ (R00196, EC 1.1.2.3). Catalysed by L-lactate dehydrogenase (cytochrome): lldD (OSC50_07510).
- Acetate <=> Acetyl adenylate. ATP + Acetate <=> Diphosphate + Acetyl adenylate (R00316, EC 6.2.1.1). Catalysed by acetyl-CoA synthetase: acs.
- Acetyl adenylate <=> Acetyl-CoA. Acetyl adenylate + CoA <=> AMP + Acetyl-CoA (R00236, EC 6.2.1.1). Catalysed by acetyl-CoA synthetase: acs.
- D-Ribose 1,5-bisphosphate <=> 5-Phospho-alpha-D-ribose 1-diphosphate. D-Ribose 1,5-bisphosphate + ATP <=> 5-Phospho-alpha-D-ribose 1-diphosphate + ADP (R06836, EC 2.7.4.23). Catalysed by ribose 1,5-bisphosphokinase: phnN (OSC50_15840).
- Pyruvate <=> Acetyl-CoA. Pyruvate + CoA + NAD+ <=> Acetyl-CoA + CO2 + NADH + H+ (R00209, EC 1.2.1.104). Catalysed by pyruvate dehydrogenase E1 component: aceE (OSC50_22410); dihydrolipoyl dehydrogenase: lpdA; pyruvate dehydrogenase E2 component (dihydrolipoyllysine-residue acetyltransferase): aceF (OSC50_22415).
- Pyruvate <=> Acetate. Pyruvate + Ubiquinone + H2O <=> Acetate + Ubiquinol + CO2 (R03145, EC 1.2.5.1). Catalysed by pyruvate dehydrogenase (quinone): poxB (OSC50_13640).
- L-Cysteine + [Enzyme]-cysteine <=> [Enzyme]-S-sulfanylcysteine. [Enzyme]-cysteine + L-Cysteine <=> [Enzyme]-S-sulfanylcysteine + L-Alanine (R07460, EC 2.8.1.7). Catalysed by cysteine desulfurase: OSC50_03690.
- Phosphoenolpyruvate <=> Pyruvate. Nucleoside triphosphate + Pyruvate <=> NDP + Phosphoenolpyruvate (R02320, EC 2.7.1.40). Catalysed by pyruvate kinase: pyk.
- Oxaloacetate <=> L-Aspartate. L-Aspartate + H2O + Oxygen <=> Oxaloacetate + Ammonia + Hydrogen peroxide (R00357, EC 1.4.3.16). Catalysed by L-aspartate oxidase: nadB.
- 2-Oxoglutarate <=> Succinyl-CoA. 2-Oxoglutarate + CoA + NAD+ <=> Succinyl-CoA + CO2 + NADH + H+ (R08549, EC 1.2.1.105). Catalysed by dihydrolipoyl dehydrogenase: lpdA; 2-oxoglutarate dehydrogenase E2 component (dihydrolipoamide succinyltransferase): odhB.
- D-Glutamate <=> D-Glutamine. D-Glutamine + H2O <=> D-Glutamate + Ammonia (R01579, EC 3.5.1.2). Catalysed by glutaminase: glsB.
- 2-Methylpropanoyl-CoA <=> 2-Methylprop-2-enoyl-CoA. 2-Methylpropanoyl-CoA + Acceptor <=> 2-Methylprop-2-enoyl-CoA + Reduced acceptor (R02661, EC 1.3.8.7). Catalysed by acyl-CoA dehydrogenase: OSC50_09090.
- 2-Methylprop-2-enoyl-CoA <=> (S)-3-Hydroxyisobutyryl-CoA. 2-Methylprop-2-enoyl-CoA + H2O <=> (S)-3-Hydroxyisobutyryl-CoA (R04224, EC 4.2.1.17). Catalysed by 3-hydroxyacyl-CoA dehydrogenase / enoyl-CoA hydratase / 3-hydroxybutyryl-CoA epimerase / enoyl-CoA isomerase: fadB.
- (S)-3-Hydroxyisobutyrate <=> (S)-Methylmalonate semialdehyde. (S)-3-Hydroxyisobutyrate + NAD+ <=> (S)-Methylmalonate semialdehyde + NADH + H+ (R05066, EC 1.1.1.31). Catalysed by 3-hydroxyisobutyrate dehydrogenase: mmsB (OSC50_03215).
- (S)-Methylmalonate semialdehyde <=> Propanoyl-CoA. (S)-Methylmalonate semialdehyde + CoA + NAD+ <=> Propanoyl-CoA + CO2 + NADH + H+ (R00935, EC 1.2.1.27). Catalysed by malonate-semialdehyde dehydrogenase (acetylating) / methylmalonate-semialdehyde dehydrogenase: OSC50_03210.
- L-Phenylalanine <=> L-Tyrosine. Tetrahydrobiopterin + L-Phenylalanine + Oxygen <=> Dihydrobiopterin + L-Tyrosine + H2O (R01795, EC 1.14.16.1). Catalysed by phenylalanine-4-hydroxylase: phhA (OSC50_06795).
- Itaconate <=> Itaconyl-CoA. ATP + Itaconate + CoA <=> ADP + Orthophosphate + Itaconyl-CoA (R02404, EC 6.2.1.5). Catalysed by succinyl-CoA synthetase alpha subunit: sucD; succinyl-CoA synthetase beta subunit: sucC.
- 2-Deoxy-5-keto-D-gluconic acid 6-phosphate <=> 2-Deoxy-5-keto-D-gluconic acid. 2-Deoxy-5-keto-D-gluconic acid + ATP <=> 2-Deoxy-5-keto-D-gluconic acid 6-phosphate + ADP (R05661, EC 2.7.1.92). Catalysed by 5-dehydro-2-deoxygluconokinase: iolC (OSC50_13860).
- GTP <=> GMP. GTP + H2O <=> GMP + Diphosphate (R00426, EC 3.6.1.9). Catalysed by nucleoside triphosphate diphosphatase: mazG.
- GTP <=> Guanosine 3'-diphosphate 5'-triphosphate. ATP + GTP <=> AMP + Guanosine 3'-diphosphate 5'-triphosphate (R00429, EC 2.7.6.5). Catalysed by GTP pyrophosphokinase: relA (OSC50_06550); GTP diphosphokinase / guanosine-3',5'-bis(diphosphate) 3'-diphosphatase: spoT (OSC50_25290).
- Guanosine 3'-diphosphate 5'-triphosphate <=> Guanosine 3',5'-bis(diphosphate). Guanosine 3'-diphosphate 5'-triphosphate + H2O <=> Guanosine 3',5'-bis(diphosphate) + Orthophosphate (R03409, EC 3.6.1.11, 3.6.1.40). Catalysed by exopolyphosphatase / guanosine-5'-triphosphate,3'-diphosphate pyrophosphatase: ppx (OSC50_25720).
- Guanosine 3',5'-bis(diphosphate) <=> GDP. Guanosine 3',5'-bis(diphosphate) + H2O <=> GDP + Diphosphate (R00336, EC 3.1.7.2). Catalysed by GTP diphosphokinase / guanosine-3',5'-bis(diphosphate) 3'-diphosphatase: spoT.
- GDP <=> GTP. GTP + Pyruvate <=> GDP + Phosphoenolpyruvate (R00430, EC 2.7.1.40). Catalysed by pyruvate kinase: pyk.
- Xanthosine 5'-phosphate <=> Xanthosine. Xanthosine 5'-phosphate + H2O <=> Xanthosine + Orthophosphate (R02719, EC 3.1.3.5). Catalysed by 5'/3'-nucleotidase: surE.
- dGTP <=> dGMP. dGTP + H2O <=> dGMP + Diphosphate (R01855, EC 3.6.1.-). Catalysed by XTP/dITP diphosphohydrolase: rdgB (OSC50_00370).
- Deoxyguanosine <=> dGMP. dGMP + H2O <=> Deoxyguanosine + Orthophosphate (R01968, EC 3.1.3.5). Catalysed by 5'/3'-nucleotidase: surE.
- Tetrahydrofolate <=> 10-Formyltetrahydrofolate. 10-Formyltetrahydrofolate + H2O <=> Formate + Tetrahydrofolate (R00944, EC 3.5.1.10). Catalysed by formyltetrahydrofolate deformylase: purU (OSC50_01070), purU (OSC50_04330).
- Tetrahydrofolate <=> 10-Formyltetrahydrofolate. L-Methionyl-tRNA + 10-Formyltetrahydrofolate <=> Tetrahydrofolate + N-Formylmethionyl-tRNA (R03940, EC 2.1.2.9). Catalysed by methionyl-tRNA formyltransferase: fmt (OSC50_24530).
- Tetrahydrofolate <=> 5,10-Methenyltetrahydrofolate. 5'-Phosphoribosylglycinamide + 5,10-Methenyltetrahydrofolate + H2O <=> 5'-Phosphoribosyl-N-formylglycinamide + Tetrahydrofolate (R04326, EC 2.1.2.2). Catalysed by phosphoribosylglycinamide formyltransferase 1: purN.
- Thiosulfate <=> Sulfite. Thiosulfate + Cyanide ion <=> Sulfite + Thiocyanate (R01931, EC 2.8.1.1). Catalysed by thiosulfate sulfurtransferase: glpE (OSC50_01430).
- P1,P4-Bis(5'-adenosyl)tetraphosphate <=> ADP. P1,P4-Bis(5'-adenosyl)tetraphosphate + H2O <=> 2 ADP (R00125, EC 3.6.1.41). Catalysed by bis(5'-nucleosyl)-tetraphosphatase (symmetrical): OSC50_01435.
- AMP <=> Adenine. AMP + H2O <=> Adenine + D-Ribose 5-phosphate (R00182, EC 3.2.2.4). Catalysed by AMP nucleosidase: amn (OSC50_02440); pyrimidine/purine-5'-nucleotide nucleosidase: ppnN (OSC50_16570).
- Adenosine <=> Adenine. Adenosine + Orthophosphate <=> Adenine + alpha-D-Ribose 1-phosphate (R01561, EC 2.4.2.1). Catalysed by purine-nucleoside/S-methyl-5'-thioadenosine phosphorylase / adenosine deaminase: pgeF.
- AMP <=> Adenine. AMP + Diphosphate <=> Adenine + 5-Phospho-alpha-D-ribose 1-diphosphate (R00190, EC 2.4.2.7). Catalysed by adenine phosphoribosyltransferase: OSC50_06215.
- ATP <=> AMP. ATP + H2O <=> AMP + Diphosphate (R00087, EC 3.6.1.9). Catalysed by nucleoside triphosphate diphosphatase: mazG.
- 3',5'-Cyclic AMP <=> AMP. 3',5'-Cyclic AMP + H2O <=> AMP (R00191, EC 3.1.4.53). Catalysed by 3',5'-cyclic-AMP phosphodiesterase: cpdA (OSC50_22255).
- dATP <=> dADP. dATP + Pyruvate <=> dADP + Phosphoenolpyruvate (R01138, EC 2.7.1.40). Catalysed by pyruvate kinase: pyk.
- dADP <=> dAMP. ATP + dAMP <=> ADP + dADP (R01547, EC 2.7.4.3). Catalysed by adenylate kinase: adk.
- dAMP <=> Deoxyadenosine. dAMP + H2O <=> Deoxyadenosine + Orthophosphate (R02088, EC 3.1.3.5). Catalysed by 5'/3'-nucleotidase: surE.
- Dimethyl sulfone <=> Methanesulfonic acid. Dimethyl sulfone + 2 Reduced FMN + 2 Oxygen <=> Methanesulfonic acid + Formaldehyde + 2 FMN + 2 H2O (R10203, EC 1.14.14.35). Catalysed by dimethylsulfone monooxygenase: sfnG (OSC50_13280).
- Methanesulfonic acid <=> Sulfite. Methanesulfonic acid + Reduced FMN + Oxygen <=> FMN + Sulfite + H2O + Formaldehyde (R10206, EC 1.14.14.34, 1.14.14.5). Catalysed by FMN reductase: msuE (OSC50_15220), ssuE (OSC50_25970); alkanesulfonate monooxygenase: ssuD (OSC50_15225), ssuD (OSC50_25980).
- L-Methionine <=> Methanethiol. L-Methionine + H2O <=> Methanethiol + Ammonia + 2-Oxobutanoate (R00654, EC 4.4.1.11). Catalysed by methionine-gamma-lyase: OSC50_13970.
- Cob(I)yrinate a,c diamide <=> Adenosyl cobyrinate a,c diamide. Cob(I)yrinate a,c diamide + ATP <=> Adenosyl cobyrinate a,c diamide + Triphosphate (R05220, EC 2.5.1.17). Catalysed by cob(I)alamin adenosyltransferase: cobO.
- 1-(5'-Phosphoribosyl)-5-amino-4-imidazolecarboxamide <=> 5-Amino-4-imidazolecarboxyamide. 1-(5'-Phosphoribosyl)-5-amino-4-imidazolecarboxamide + Diphosphate <=> 5-Amino-4-imidazolecarboxyamide + 5-Phospho-alpha-D-ribose 1-diphosphate (R04378, EC 2.4.2.7). Catalysed by adenine phosphoribosyltransferase: OSC50_06215.
- Dimethylallyl diphosphate <=> tRNA containing 6-isopentenyladenosine. Dimethylallyl diphosphate + tRNA adenine <=> Diphosphate + tRNA containing 6-isopentenyladenosine (R01122, EC 2.5.1.75). Catalysed by tRNA dimethylallyltransferase: miaA (OSC50_22150).
- 3-Methyl-2-oxobutanoic acid <=> [Dihydrolipoyllysine-residue (2-methylpropanoyl)transferase] S-(2-methylpropanoyl)dihydrolipoyllysine. 3-Methyl-2-oxobutanoic acid + Enzyme N6-(lipoyl)lysine <=> [Dihydrolipoyllysine-residue (2-methylpropanoyl)transferase] S-(2-methylpropanoyl)dihydrolipoyllysine + CO2 (R01701, EC 1.2.4.4). Catalysed by 2-oxoisovalerate dehydrogenase E1 component subunit alpha: OSC50_08625.
- 2-Oxobutanoate <=> 2-(alpha-Hydroxypropyl)thiamine diphosphate. 2-Oxobutanoate + Thiamin diphosphate <=> 2-(alpha-Hydroxypropyl)thiamine diphosphate + CO2 (R10996, EC 1.2.4.4). Catalysed by 2-oxoisovalerate dehydrogenase E1 component subunit alpha: OSC50_08625.
- 2-(alpha-Hydroxypropyl)thiamine diphosphate <=> Enzyme N6-(S-propyldihydrolipoyl)lysine. 2-(alpha-Hydroxypropyl)thiamine diphosphate + Enzyme N6-(lipoyl)lysine <=> Enzyme N6-(S-propyldihydrolipoyl)lysine + Thiamin diphosphate (R10997, EC 1.2.4.4). Catalysed by 2-oxoisovalerate dehydrogenase E1 component subunit alpha: OSC50_08625.
- (S)-3-Methyl-2-oxopentanoic acid <=> [Dihydrolipoyllysine-residue (2-methylpropanoyl)transferase] S-(2-methylbutanoyl)dihydrolipoyllysine. (S)-3-Methyl-2-oxopentanoic acid + Enzyme N6-(lipoyl)lysine <=> [Dihydrolipoyllysine-residue (2-methylpropanoyl)transferase] S-(2-methylbutanoyl)dihydrolipoyllysine + CO2 (R04225, EC 1.2.4.4). Catalysed by 2-oxoisovalerate dehydrogenase E1 component subunit alpha: OSC50_08625.
- alpha-D-Glucose <=> D-Fructose (R00878, EC 5.3.1.5). Catalysed by xylose isomerase: xylA (OSC50_14400).
- D-Fructose 1-phosphate <=> Glycerone phosphate. D-Fructose 1-phosphate <=> Glycerone phosphate + D-Glyceraldehyde (R02568, EC 4.1.2.13). Catalysed by fructose-bisphosphate aldolase, class II: fba.
- D-Fructose 1-phosphate <=> D-Fructose 1,6-bisphosphate. ATP + D-Fructose 1-phosphate <=> ADP + D-Fructose 1,6-bisphosphate (R13203, EC 2.7.1.56). Catalysed by 1-phosphofructokinase: pfkB (OSC50_20315).
- alpha-D-Glucose <=> beta-D-Glucose (R01602, EC 5.1.3.3). Catalysed by aldose 1-epimerase: OSC50_14305.
- CTP <=> CMP. CTP + H2O <=> CMP + Diphosphate (R00515, EC 3.6.1.9). Catalysed by nucleoside triphosphate diphosphatase: mazG.
- CMP <=> Cytosine. CMP + H2O <=> Cytosine + D-Ribose 5-phosphate (R00510, EC 3.2.2.10). Catalysed by pyrimidine/purine-5'-nucleotide nucleosidase: ppnN.
- CMP <=> Cytidine. CMP + H2O <=> Cytidine + Orthophosphate (R00511, EC 3.1.3.5). Catalysed by 5'/3'-nucleotidase: surE.
- Uracil <=> Cytosine. Cytosine + H2O <=> Uracil + Ammonia (R00974, EC 3.5.4.1). Catalysed by cytosine/creatinine deaminase: codA (OSC50_14995).
- CDP <=> CMP. ATP + CMP <=> ADP + CDP (R00512, EC 2.7.4.25). Catalysed by CMP/dCMP kinase: cmk (OSC50_16430).
- dCTP <=> dUTP. dCTP + H2O <=> dUTP + Ammonia (R02325, EC 3.5.4.13). Catalysed by dCTP deaminase: dcd (OSC50_17895).
- dUDP <=> dUMP. ATP + dUMP <=> ADP + dUDP (R02098, EC 2.7.4.9). Catalysed by dTMP kinase: tmk.
- L-Serine <=> Dehydroalanine. L-Serine <=> Dehydroalanine + H2O (R00590, EC 4.3.1.17). Catalysed by L-serine dehydratase: OSC50_04530.
- Chitobiose <=> N-Acetyl-D-glucosamine. Chitobiose + H2O <=> 2 N-Acetyl-D-glucosamine (R00022, EC 3.2.1.52). Catalysed by beta-N-acetylhexosaminidase: nagZ (OSC50_16765).
- Uroporphyrinogen I <=> Coproporphyrinogen I. Uroporphyrinogen I <=> Coproporphyrinogen I + 4 CO2 (R04972, EC 4.1.1.37). Catalysed by uroporphyrinogen decarboxylase: hemE.
- Heme <=> Heme O. Heme + H2O + trans,trans-Farnesyl diphosphate <=> Heme O + Diphosphate (R07411, EC 2.5.1.141). Catalysed by heme o synthase: cyoE (OSC50_03555), cyoE (OSC50_24285).
- Hydroxyproline <=> L-1-Pyrroline-3-hydroxy-5-carboxylate. Hydroxyproline + NAD+ <=> L-1-Pyrroline-3-hydroxy-5-carboxylate + NADH + H+ (R03291, EC 1.5.1.2). Catalysed by pyrroline-5-carboxylate reductase: proC.
- Hydroxyproline <=> L-1-Pyrroline-3-hydroxy-5-carboxylate. Hydroxyproline + NADP+ <=> L-1-Pyrroline-3-hydroxy-5-carboxylate + NADPH + H+ (R03293, EC 1.5.1.2). Catalysed by pyrroline-5-carboxylate reductase: proC.
- alpha-D-Ribose 1-phosphate <=> D-Ribose 5-phosphate (R01057, EC 5.4.2.2). Catalysed by phosphoglucomutase: pgm.
- UMP <=> UTP. UTP + H2O <=> UMP + Diphosphate (R00662, EC 3.6.1.9). Catalysed by nucleoside triphosphate diphosphatase: mazG.
- UMP <=> Uridine. UMP + H2O <=> Uridine + Orthophosphate (R00963, EC 3.1.3.5). Catalysed by 5'/3'-nucleotidase: surE.
- UMP <=> Uracil. UMP + Diphosphate <=> Uracil + 5-Phospho-alpha-D-ribose 1-diphosphate (R00966, EC 2.4.2.9). Catalysed by uracil phosphoribosyltransferase: upp (OSC50_19855); pyrimidine operon attenuation protein / uracil phosphoribosyltransferase: pyrR (OSC50_00430).
- UMP <=> Uracil. UMP + H2O <=> Uracil + D-Ribose 5-phosphate (R12955, EC 3.2.2.10). Catalysed by pyrimidine/purine-5'-nucleotide nucleosidase: ppnN.
- Thiamin diphosphate <=> Thiamin monophosphate. Thiamin diphosphate + H2O <=> Thiamin monophosphate + Orthophosphate (R00615, EC 3.6.1.-). Catalysed by ribosome biogenesis GTPase / thiamine phosphate phosphatase: rsgA.
- Thiamin diphosphate <=> Thiamin triphosphate. Thiamin diphosphate + ADP <=> Thiamin triphosphate + AMP (R11319, EC 2.7.4.3). Catalysed by adenylate kinase: adk.
- Inositol 1-phosphate <=> myo-Inositol. Inositol 1-phosphate + H2O <=> myo-Inositol + Orthophosphate (R01185, EC 3.1.3.25). Catalysed by myo-inositol-1(or 4)-monophosphatase: suhB.
- 2,4,6/3,5-Pentahydroxycyclohexanone <=> 3D-3,5/4-Trihydroxycyclohexane-1,2-dione. 2,4,6/3,5-Pentahydroxycyclohexanone <=> 3D-3,5/4-Trihydroxycyclohexane-1,2-dione + H2O (R02782, EC 4.2.1.44). Catalysed by inosose dehydratase: iolE (OSC50_13855).
- Menaquinone <=> Menaquinol. Menaquinone + H+ + NADH <=> Menaquinol + NAD+ (R02964, EC 1.6.5.2). Catalysed by NAD(P)H dehydrogenase (quinone): wrbA (OSC50_09585).
- 4-Hydroxybenzoate <=> 3,4-Dihydroxybenzoate. 4-Hydroxybenzoate + Oxygen + NADPH + H+ <=> 3,4-Dihydroxybenzoate + NADP+ + H2O (R01298, EC 1.14.13.2). Catalysed by p-hydroxybenzoate 3-monooxygenase: pobA (OSC50_17030).
- 2-Polyprenyl-6-methoxyphenol <=> 2-Polyprenyl-6-methoxy-1,4-benzoquinone. 2-Polyprenyl-6-methoxyphenol + Oxygen <=> 2-Polyprenyl-6-methoxy-1,4-benzoquinone + H2O (R08773, EC 1.14.13.-). Catalysed by 2-octaprenyl-6-methoxyphenol hydroxylase: ubiH.
- 2-Polyprenyl-6-methoxy-1,4-benzoquinone <=> 2-Polyprenyl-3-methyl-6-methoxy-1,4-benzoquinone. 2-Polyprenyl-6-methoxy-1,4-benzoquinone + S-Adenosyl-L-methionine <=> 2-Polyprenyl-3-methyl-6-methoxy-1,4-benzoquinone + S-Adenosyl-L-homocysteine (R08774). Catalysed by demethylmenaquinone methyltransferase / 2-methoxy-6-polyprenyl-1,4-benzoquinol methylase: ubiE.
- Links Ubiquinol and Ubiquinone. 2 Ubiquinol + Oxygen + 4 H+ <=> 2 Ubiquinone + 2 H2O + 4 H+ (R11325, EC 7.1.1.7). Catalysed by cytochrome bd ubiquinol oxidase subunit II: cydB (OSC50_02650).
- Links Ubiquinol and Ubiquinone. 2 Ubiquinol + Oxygen + 8 H+ <=> 2 Ubiquinone + 2 H2O + 8 H+ (R11335, EC 7.1.1.3). Catalysed by cytochrome o ubiquinol oxidase subunit II: cyoA (OSC50_03535), cyoA (OSC50_11905); cytochrome o ubiquinol oxidase subunit I: cyoB (OSC50_03540), cyoB (OSC50_11910).
- UDP-N-acetylmuramoyl-L-alanyl-D-glutamyl-6-carboxy-L-lysyl-D-alanyl-D-alanine <=> Undecaprenyl-diphospho-N-acetylmuramoyl-L-alanyl-D-glutamyl-meso-2,6-diaminopimeloyl-D-alanyl-D-alanine. UDP-N-acetylmuramoyl-L-alanyl-D-glutamyl-6-carboxy-L-lysyl-D-alanyl-D-alanine + di-trans,poly-cis-Undecaprenyl phosphate <=> UMP + Undecaprenyl-diphospho-N-acetylmuramoyl-L-alanyl-D-glutamyl-meso-2,6-diaminopimeloyl-D-alanyl-D-alanine (R05630, EC 2.7.8.13). Catalysed by phospho-N-acetylmuramoyl-pentapeptide-transferase: mraY (OSC50_19650).
- Undecaprenyl-diphospho-N-acetylmuramoyl-L-alanyl-D-glutamyl-meso-2,6-diaminopimeloyl-D-alanyl-D-alanine <=> Undecaprenyl-diphospho-N-acetylmuramoyl-(N-acetylglucosamine)-L-alanyl-D-glutamyl-meso-2,6-diaminopimeloyl-D-alanyl-D-alanine. Undecaprenyl-diphospho-N-acetylmuramoyl-L-alanyl-D-glutamyl-meso-2,6-diaminopimeloyl-D-alanyl-D-alanine + UDP-N-acetyl-alpha-D-glucosamine <=> Undecaprenyl-diphospho-N-acetylmuramoyl-(N-acetylglucosamine)-L-alanyl-D-glutamyl-meso-2,6-diaminopimeloyl-D-alanyl-D-alanine + UDP (R05032, EC 2.4.1.227). Catalysed by UDP-N-acetylglucosamine--N-acetylmuramyl-(pentapeptide) pyrophosphoryl-undecaprenol N-acetylglucosamine transferase: murG (OSC50_19635).
- UDP-glucose <=> D-Glucose 1-phosphate. UDP-glucose + H2O <=> UMP + D-Glucose 1-phosphate (R00287, EC 3.6.1.9). Catalysed by nucleoside triphosphate diphosphatase: mazG.
- D-Glucose <=> Sucrose. D-Glucose + Levan <=> Sucrose + Levan (R05140, EC 2.4.1.10). Catalysed by levansucrase: OSC50_14425.
- alpha,alpha'-Trehalose 6-phosphate <=> D-Glucose. H2O + alpha,alpha'-Trehalose 6-phosphate <=> D-Glucose + D-Glucose 6-phosphate (R00837, EC 3.2.1.93). Catalysed by trehalose-6-phosphate hydrolase: treC (OSC50_03835).
- 5-Dehydro-4-deoxy-D-glucarate <=> 2,5-Dioxopentanoate. 5-Dehydro-4-deoxy-D-glucarate <=> 2,5-Dioxopentanoate + H2O + CO2 (R02279, EC 4.2.1.41). Catalysed by 5-dehydro-4-deoxyglucarate dehydratase: kdgD (OSC50_20090).
- 4-Hydroxybenzoyl-CoA <=> 4-Hydroxybenzoate. 4-Hydroxybenzoyl-CoA + H2O <=> 4-Hydroxybenzoate + CoA (R01301, EC 3.1.2.23). Catalysed by 4-hydroxybenzoyl-CoA thioesterase: ybgC (OSC50_04465).
- L-Formylkynurenine <=> Formylanthranilate. L-Formylkynurenine + H2O <=> Formylanthranilate + L-Alanine (R03936, EC 3.7.1.3). Catalysed by kynureninase: kynU.
- Formylanthranilate <=> Anthranilate. Formylanthranilate + H2O <=> Formate + Anthranilate (R00988, EC 3.5.1.9). Catalysed by arylformamidase: kynB.
- Anthranilate <=> L-Kynurenine. L-Kynurenine + H2O <=> Anthranilate + L-Alanine (R00987, EC 3.7.1.3). Catalysed by kynureninase: kynU.
- 3-Hydroxyanthranilate <=> Cinnavalininate. 2 3-Hydroxyanthranilate + 4 Oxygen <=> Cinnavalininate + 2 Superoxide + 2 Hydrogen peroxide + 2 H+ (R02670, EC 1.11.1.6). Catalysed by catalase: katE (OSC50_24260).
- Nicotinate D-ribonucleotide <=> Nicotinate. Nicotinate D-ribonucleotide + Diphosphate + ADP + Orthophosphate <=> Nicotinate + 5-Phospho-alpha-D-ribose 1-diphosphate + ATP + H2O + H+ (R01724, EC 6.3.4.21). Catalysed by nicotinate phosphoribosyltransferase: pncB (OSC50_14090), pncB (OSC50_22005).
- Nicotinate D-ribonucleotide <=> Deamino-NAD+. Deamino-NAD+ + H2O <=> AMP + Nicotinate D-ribonucleotide (R03004, EC 3.6.1.22, 3.6.1.9). Catalysed by NAD+ diphosphatase: nudC (OSC50_13080); nucleoside triphosphate diphosphatase: mazG.
- Nicotinate D-ribonucleotide <=> Nicotinate D-ribonucleoside. Nicotinate D-ribonucleotide + H2O <=> Nicotinate D-ribonucleoside + Orthophosphate (R03346, EC 3.1.3.5). Catalysed by 5'/3'-nucleotidase: surE.
